Path2Models BMID000000141634: Carbon fixation in photosynthetic organisms
Organism: Shewanella baltica (strain OS155 / ATCC BAA-1091)
21 reactions and 45 genes.
The model assigns no subsystems; reactions are grouped by the KEGG pathway of their KEGG reaction, so a group may be only a fragment of its pathway. Arrows are two-way because the pipeline did not curate directions.

- D-fructofuranose 1,6-bisphosphate(4-) <-> D-glyceraldehyde 3-phosphate + glycerone phosphate in the intracellular. D-fructose-1,6-bisphosphate D-glyceraldehyde-3-phosphate-lyase (glycerone-phosphate-forming) (EC 4.1.2.13), encoded by Sbal_0830 or MetaCyc_GCTA_848_MONOMER.
- H(+) + NADH(2-) + 3-phosphonato-D-glyceroyl phosphate(4-) <-> D-glyceraldehyde 3-phosphate + NAD(+) + phosphate in the intracellular. D-glyceraldehyde-3-phosphate:NAD+ oxidoreductase (phosphorylating) (EC 1.2.1.12, 1.2.1.13, 1.2.1.59), encoded by Sbal_0494 or Sbal_0828 or Sbal_2216 or Sbal_2218 or Sbal_4502 or Sbal_4504 or MetaCyc_GCTA_508_MONOMER or MetaCyc_GCTA_846_MONOMER or MetaCyc_GCTA_2261_MONOMER or MetaCyc_GCTA_2263_MONOMER or MetaCyc_GCTA_4542_MONOMER.
- glycerone phosphate <-> D-glyceraldehyde 3-phosphate in the intracellular. D-glyceraldehyde-3-phosphate aldose-ketose-isomerase (EC 5.3.1.1), encoded by Sbal_3243 or MetaCyc_GCTA_3342_MONOMER.
- sedoheptulose 7-phosphate(2-) + D-glyceraldehyde 3-phosphate <-> D-xylulose 5-phosphate(2-) + D-ribose 5-phosphate in the intracellular. Sedoheptulose-7-phosphate:D-glyceraldehyde-3-phosphate glycolaldehyde transferase (EC 2.2.1.1), encoded by Sbal_0827 or MetaCyc_GCTA_845_MONOMER.
- D-ribulose 5-phosphate(2-) <-> D-ribose 5-phosphate in the intracellular. D-ribose-5-phosphate aldose-ketose-isomerase (EC 5.3.1.20, 5.3.1.6), encoded by Sbal_3293 or MetaCyc_GCTA_3400_MONOMER.
- D-xylulose 5-phosphate(2-) <-> D-ribulose 5-phosphate(2-) in the intracellular. D-Ribulose-5-phosphate 3-epimerase (EC 5.1.3.1), encoded by Sbal_4107 or MetaCyc_GCTA_4226_MONOMER.
- H(+) + D-ribulose 1,5-bisphosphate(4-) + ADP <-> D-ribulose 5-phosphate(2-) + ATP in the intracellular. ATP:D-ribulose-5-phosphate 1-phosphotransferase (EC 2.7.1.19), encoded by Sbal_3486 or MetaCyc_GCTA_3593_MONOMER.
- D-xylulose 5-phosphate(2-) + D-erythrose 4-phosphate(2-) <-> D-glyceraldehyde 3-phosphate + beta-D-fructofuranose 6-phosphate(2-) in the intracellular. D-Fructose 6-phosphate:D-glyceraldehyde-3-phosphate glycolaldehyde transferase (EC 2.2.1.1), encoded by Sbal_0827 or MetaCyc_GCTA_845_MONOMER.
- H2O + acetyl phosphate(2-) + D-glyceraldehyde 3-phosphate <-> D-xylulose 5-phosphate(2-) + phosphate in the intracellular. D-Xylulose 5-phosphate D-glyceraldehyde-3-phosphate-lyase (adding phosphate; acetyl-phosphate-forming) (EC 4.1.2.22, 4.1.2.9), encoded by Sbal_1046 or MetaCyc_GCTA_1070_MONOMER.
- H(+) + 3-phosphonato-D-glyceroyl phosphate(4-) + NADPH <-> NADP(+) + D-glyceraldehyde 3-phosphate + phosphate in the intracellular. D-glyceraldehyde-3-phosphate:NADP+ oxidoreductase (phosphorylating) (EC 1.2.1.13, 1.2.1.59), encoded by Sbal_0494 or Sbal_0828 or Sbal_2216 or Sbal_2218 or Sbal_4502 or Sbal_4504.
- CO(2) + pyruvate + NADPH <-> NADP(+) + (S)-malate in the intracellular. (S)-Malate:NADP+ oxidoreductase(oxaloacetate-decarboxylating) (EC 1.1.1.38, 1.1.1.39, 1.1.1.40, 4.1.1.3), encoded by Sbal_3841 or MetaCyc_GCTA_694_MONOMER or MetaCyc_GCTA_3953_MONOMER.
- H(+) + NADH(2-) + oxaloacetate <-> NAD(+) + (S)-malate in the intracellular. (S)-malate:NAD+ oxidoreductase (EC 1.1.1.299, 1.1.1.37, 1.1.1.38), encoded by Sbal_0609 or MetaCyc_GCTA_627_MONOMER.
- NAD(+) + (S)-malate <-> NADH(2-) + CO(2) + pyruvate in the intracellular. (S)-malate:NAD+ oxidoreductase (decarboxylating) (EC 1.1.1.38, 1.1.1.39, 1.1.1.40, 4.1.1.3), encoded by Sbal_0676 or Sbal_3841 or MetaCyc_GCTA_694_MONOMER.
- CO(2) + ADP + phosphoenolpyruvate <-> ATP + oxaloacetate in the intracellular. ATP:oxaloacetate carboxy-lyase (transphosphorylating;phosphoenolpyruvate-forming) (EC 4.1.1.49), encoded by Sbal_4210 or Sbal_4125 or MetaCyc_GCTA_4341_MONOMER.
- oxaloacetate + L-glutamate <-> 2-oxoglutarate + L-aspartate(1-) in the intracellular. L-Aspartate:2-oxoglutarate aminotransferase (EC 2.6.1.1), encoded by Sbal_2067 or MetaCyc_GCTA_2280_MONOMER.
- pyruvate + L-glutamate <-> 2-oxoglutarate + L-alanine zwitterion in the intracellular. L-Alanine:2-oxoglutarate aminotransferase (EC 2.6.1.2), encoded by Sbal_2235 or Sbal_4521 or Sbal_2154 or Sbal_4027 or MetaCyc_GCTA_2280_MONOMER or MetaCyc_GCTA_4561_MONOMER.
- H(+) + oxaloacetate + phosphate <-> CO(2) + H2O + phosphoenolpyruvate in the intracellular. phosphate:oxaloacetate carboxy-lyase (adding phosphate;phosphoenolpyruvate-forming) (EC 4.1.1.31), encoded by Sbal_4125 or Sbal_4210.
- H(+) + oxaloacetate + NADPH <-> NADP(+) + (S)-malate in the intracellular. (S)-malate:NADP+ oxidoreductase (EC 1.1.1.299, 1.1.1.82), encoded by Sbal_0609.
- H2O + D-fructofuranose 1,6-bisphosphate(4-) <-> beta-D-fructofuranose 6-phosphate(2-) + phosphate in the intracellular. D-Fructose-1,6-bisphosphate 1-phosphohydrolase (EC 3.1.3.11), encoded by Sbal_0784 or MetaCyc_GCTA_802_MONOMER.
- D-erythrose 4-phosphate(2-) + glycerone phosphate <-> sedoheptulose 1,7-bisphosphate(4-) in the intracellular. Sedoheptulose 1,7-bisphosphate D-glyceraldehyde-3-phosphate-lyase (EC 4.1.2.-, 4.1.2.13), encoded by Sbal_0830.
- 3-phosphonato-D-glyceroyl phosphate(4-) + ADP <-> 3-phospho-D-glycerate + ATP in the intracellular. ATP:3-phospho-D-glycerate 1-phosphotransferase (EC 2.7.2.3), encoded by Sbal_0829 or MetaCyc_GCTA_847_MONOMER.